Pathway: Microbial metabolism in diverse environments - Massilia oculi (part 1 of 2)
KEGG pathway mtim01120
Organism: Massilia oculi (Prokaryotes > Bacteria > Betaproteobacteria > Massilia)
Projected from a reference pathway through KEGG orthologs, so not all of it need apply to this organism.
Class: Pathway map

[Methylcitrate cycle (module M00982, complete in this genome)]
Step 1: Oxaloacetate + Propanoyl-CoA <=> 2-Methylcitrate. 2-Methylcitrate + CoA <=> Propanoyl-CoA + Oxaloacetate + H2O (R00931, EC 2.3.3.5). Catalysed by 2-methylcitrate synthase: DIR46_05405.
Step 2: 2-Methylcitrate <=> 2-Methyl-trans-aconitate. 2-Methylcitrate <=> 2-Methyl-trans-aconitate + H2O (R11263, EC 4.2.1.117). Catalysed by 2-methylcitrate dehydratase (2-methyl-trans-aconitate forming): acnD (DIR46_05400).
Step 3: 2-Methyl-trans-aconitate <=> (Z)-But-2-ene-1,2,3-tricarboxylate (R11264, EC 5.3.3.-). Catalysed by 2-methylaconitate isomerase: prpF (DIR46_05395).
Step 4: (Z)-But-2-ene-1,2,3-tricarboxylate <=> (2S,3R)-3-Hydroxybutane-1,2,3-tricarboxylate. (2S,3R)-3-Hydroxybutane-1,2,3-tricarboxylate <=> (Z)-But-2-ene-1,2,3-tricarboxylate + H2O (R04425, EC 4.2.1.99). Catalysed by aconitate hydratase A / 2-methylisocitrate dehydratase: acnA (DIR46_20690).
Step 5: (2S,3R)-3-Hydroxybutane-1,2,3-tricarboxylate <=> Succinate. (2S,3R)-3-Hydroxybutane-1,2,3-tricarboxylate <=> Pyruvate + Succinate (R00409, EC 4.1.3.30). Catalysed by isocitrate/methylisocitrate lyase: DIR46_22560; methylisocitrate lyase: DIR46_05410.
Step 6: Succinate <=> Fumarate. Quinone + Succinate <=> Hydroquinone + Fumarate (R02164, EC 1.3.5.1). Catalysed by succinate dehydrogenase flavoprotein subunit: DIR46_20725; succinate dehydrogenase iron-sulfur subunit: sdhB (DIR46_20730); succinate dehydrogenase cytochrome b subunit: sdhC (DIR46_20715); succinate dehydrogenase membrane anchor subunit: sdhD (DIR46_20720).
Step 7: Fumarate <=> (S)-Malate. (S)-Malate <=> Fumarate + H2O (R01082, EC 4.2.1.2). Catalysed by fumarate hydratase, class I: DIR46_07035; fumarate hydratase, class II: fumC (DIR46_06295).
Step 8: (S)-Malate <=> Oxaloacetate. (S)-Malate + NAD+ <=> Oxaloacetate + NADH + H+ (R00342, EC 1.1.1.37). Catalysed by malate dehydrogenase: DIR46_20705. Alternatively: (S)-Malate + Quinone <=> Oxaloacetate + Hydroquinone (R00361, EC 1.1.5.4). Catalysed by malate dehydrogenase (quinone): mqo (DIR46_13765).

[Nicotinate degradation, nicotinate => fumarate (module M00622, complete in this genome)]
Step 1: Nicotinate <=> 6-Hydroxynicotinate. Nicotinate + H2O + 2 Ferricytochrome <=> 6-Hydroxynicotinate + 2 Ferrocytochrome + 2 H+ (R09473, EC 1.17.2.1). Catalysed by nicotinate dehydrogenase subunit A: DIR46_18540, DIR46_21140; nicotinate dehydrogenase subunit B: DIR46_18535, DIR46_21135, DIR46_21165.
Step 2: 6-Hydroxynicotinate <=> 2,5-Dihydroxypyridine. 6-Hydroxynicotinate + NADH + Oxygen + H+ <=> 2,5-Dihydroxypyridine + NAD+ + CO2 + H2O (R08764, EC 1.14.13.114). Catalysed by 6-hydroxynicotinate 3-monooxygenase: DIR46_21185.
Step 3: 2,5-Dihydroxypyridine <=> N-Formylmaleamic acid. 2,5-Dihydroxypyridine + Oxygen <=> N-Formylmaleamic acid (R09125, EC 1.13.11.9). Catalysed by 2,5-dihydroxypyridine 5,6-dioxygenase: DIR46_21155.
Step 4: N-Formylmaleamic acid <=> Maleamate. N-Formylmaleamic acid + H2O <=> Maleamate + Formate (R09126, EC 3.5.1.106). Catalysed by N-formylmaleamate deformylase: DIR46_21150.
Step 5: Maleamate <=> Maleic acid. Maleic acid + Ammonia <=> Maleamate + H2O (R03540, EC 3.5.1.107). Catalysed by maleamate amidohydrolase: DIR46_21160.
Step 6: Maleic acid <=> Fumarate (R01087, EC 5.2.1.1). Catalysed by maleate isomerase: DIR46_21145.

[Phosphate acetyltransferase-acetate kinase pathway, acetyl-CoA => acetate (module M00579, complete in this genome)]
Step 1: Acetyl-CoA <=> Acetyl phosphate. Acetyl-CoA + Orthophosphate <=> CoA + Acetyl phosphate (R00230, EC 2.3.1.8). Catalysed by phosphate acetyltransferase: DIR46_04155, DIR46_22180.
Step 2: Acetyl phosphate <=> Acetate. ATP + Acetate <=> ADP + Acetyl phosphate (R00315, EC 2.7.2.1). Catalysed by acetate kinase: DIR46_04150, DIR46_22185.

[Reductive pentose phosphate cycle (Calvin cycle) (module M00165, partly present)]
Step 1: CO2 + D-Ribulose 1,5-bisphosphate <=> 3-Phospho-D-glycerate. Reaction R00024. No gene is listed for this step.
Step 2: 3-Phospho-D-glycerate <=> 3-Phospho-D-glyceroyl phosphate. ATP + 3-Phospho-D-glycerate <=> ADP + 3-Phospho-D-glyceroyl phosphate (R01512, EC 2.7.2.3). Catalysed by phosphoglycerate kinase: pgk (DIR46_16180).
Step 3: 3-Phospho-D-glyceroyl phosphate <=> D-Glyceraldehyde 3-phosphate. D-Glyceraldehyde 3-phosphate + Orthophosphate + NAD+ <=> 3-Phospho-D-glyceroyl phosphate + NADH + H+ (R01061, EC 1.2.1.12). Catalysed by glyceraldehyde 3-phosphate dehydrogenase (phosphorylating): gap (DIR46_08170).
Step 4: D-Glyceraldehyde 3-phosphate <=> Glycerone phosphate (R01015, EC 5.3.1.1). Catalysed by triosephosphate isomerase (TIM): DIR46_21510.
Step 5: D-Glyceraldehyde 3-phosphate + Glycerone phosphate <=> D-Fructose 1,6-bisphosphate. D-Fructose 1,6-bisphosphate <=> Glycerone phosphate + D-Glyceraldehyde 3-phosphate (R01068, EC 4.1.2.13). Catalysed by fructose-bisphosphate aldolase, class II: DIR46_16190.
Step 6: D-Fructose 1,6-bisphosphate <=> D-Fructose 6-phosphate. D-Fructose 1,6-bisphosphate + H2O <=> D-Fructose 6-phosphate + Orthophosphate (R00762, EC 3.1.3.11). Catalysed by fructose-1,6-bisphosphatase I: DIR46_18005.
Step 7: D-Fructose 6-phosphate + D-Glyceraldehyde 3-phosphate <=> D-Erythrose 4-phosphate + D-Xylulose 5-phosphate (R01067, EC 2.2.1.1). Catalysed by transketolase: tkt (DIR46_08175).
Step 8: D-Erythrose 4-phosphate + Glycerone phosphate <=> Sedoheptulose 1,7-bisphosphate. Sedoheptulose 1,7-bisphosphate <=> Glycerone phosphate + D-Erythrose 4-phosphate (R01829, EC 4.1.2.13). Catalysed by fructose-bisphosphate aldolase, class II: DIR46_16190.
Step 9: From the product of step 7: D-Erythrose 4-phosphate + D-Fructose 6-phosphate <=> Sedoheptulose 7-phosphate + D-Glyceraldehyde 3-phosphate. Sedoheptulose 7-phosphate + D-Glyceraldehyde 3-phosphate <=> D-Erythrose 4-phosphate + D-Fructose 6-phosphate (R08575, EC 2.2.1.2). Catalysed by transaldolase: tal (DIR46_19620).
Step 10: From the product of step 8: Sedoheptulose 1,7-bisphosphate <=> Sedoheptulose 7-phosphate. Reaction R01845. No gene is listed for this step.
Step 11: Sedoheptulose 7-phosphate + D-Glyceraldehyde 3-phosphate <=> D-Ribose 5-phosphate + D-Xylulose 5-phosphate (R01641, EC 2.2.1.1). Catalysed by transketolase: tkt.
Step 12: D-Ribose 5-phosphate <=> D-Ribulose 5-phosphate (R01056, EC 5.3.1.6). Catalysed by ribose 5-phosphate isomerase A: DIR46_19780.
Step 13: From the product of step 11: D-Xylulose 5-phosphate <=> D-Ribulose 5-phosphate. Reaction R01529. No gene is listed for this step.
Step 14: D-Ribulose 5-phosphate <=> D-Ribulose 1,5-bisphosphate. Reaction R01523. No gene is listed for this step.

[Pentose phosphate pathway (Pentose phosphate cycle) (module M00004, partly present)]
Step 1: beta-D-Glucose 6-phosphate <=> D-Glucono-1,5-lactone 6-phosphate. beta-D-Glucose 6-phosphate + NADP+ <=> D-Glucono-1,5-lactone 6-phosphate + NADPH + H+ (R02736, EC 1.1.1.363, 1.1.1.49). Catalysed by glucose-6-phosphate 1-dehydrogenase: zwf (DIR46_19640), zwf (DIR46_25220). Alternatively: beta-D-Glucose 6-phosphate + NAD+ <=> D-Glucono-1,5-lactone 6-phosphate + NADH + H+ (R10907, EC 1.1.1.363). Catalysed by glucose-6-phosphate 1-dehydrogenase: zwf.
Step 2: D-Glucono-1,5-lactone 6-phosphate <=> 6-Phospho-D-gluconate. Reaction R02035. No gene is listed for this step.
Step 3: 6-Phospho-D-gluconate <=> D-Ribulose 5-phosphate. Reaction R01528 or R10221. No gene is listed for this step.
Step 4: D-Ribulose 5-phosphate <=> D-Xylulose 5-phosphate. Reaction R01529. No gene is listed for this step.
Step 5: From the product of step 3: D-Ribulose 5-phosphate <=> D-Ribose 5-phosphate. Reaction R01056 (DIR46_19780), as in step 12 of module M00165.
Step 6: D-Ribose 5-phosphate + D-Xylulose 5-phosphate <=> Sedoheptulose 7-phosphate + D-Glyceraldehyde 3-phosphate. Reaction R01641 (tkt), as in step 11 of module M00165.
Step 7: Sedoheptulose 7-phosphate + D-Glyceraldehyde 3-phosphate <=> D-Erythrose 4-phosphate + D-Fructose 6-phosphate. Reaction R08575 (tal), as in step 9 of module M00165.
Step 8: D-Erythrose 4-phosphate + D-Xylulose 5-phosphate <=> D-Fructose 6-phosphate + D-Glyceraldehyde 3-phosphate. Reaction R01067 (tkt), as in step 7 of module M00165.
Step 9: D-Fructose 6-phosphate <=> alpha-D-Glucose 6-phosphate. alpha-D-Glucose 6-phosphate <=> D-Fructose 6-phosphate (R13199, EC 5.3.1.9). Catalysed by glucose-6-phosphate isomerase: DIR46_19685.
Step 10: alpha-D-Glucose 6-phosphate <=> beta-D-Glucose 6-phosphate (R02739, EC 5.1.3.15, 5.3.1.9). Catalysed by glucose-6-phosphate 1-epimerase: DIR46_17460; glucose-6-phosphate isomerase: DIR46_19685.

[Reductive citrate cycle (Arnon-Buchanan cycle) (module M00173, partly present)]
Step 1: Acetyl-CoA <=> Pyruvate. Reaction R01196 or R10866. No gene is listed for this step.
Step 2: Pyruvate <=> Phosphoenolpyruvate. ATP + Pyruvate + H2O <=> AMP + Phosphoenolpyruvate + Orthophosphate (R00199, EC 2.7.9.2). Catalysed by pyruvate, water dikinase: DIR46_24490.
Step 3: Phosphoenolpyruvate <=> Oxaloacetate. Reaction R00345. No gene is listed for this step.
Step 4: Oxaloacetate <=> (S)-Malate. Reaction R00342 (DIR46_20705), as in step 8 of module M00982.
Step 5: (S)-Malate <=> Fumarate. Reaction R01082 (DIR46_07035, fumC), as in step 7 of module M00982.
Step 6: Fumarate <=> Succinate. Reaction R02164 (DIR46_20725, sdhB, sdhC, sdhD), as in step 6 of module M00982.
Step 7: Succinate <=> Succinyl-CoA. ATP + Succinate + CoA <=> ADP + Orthophosphate + Succinyl-CoA (R00405, EC 6.2.1.5). Catalysed by succinyl-CoA synthetase alpha subunit: DIR46_16100; succinyl-CoA synthetase beta subunit: DIR46_16095.
Step 8: Succinyl-CoA <=> 2-Oxoglutarate. Reaction R01197. No gene is listed for this step.
Step 9: 2-Oxoglutarate <=> Isocitrate. Isocitrate + NADP+ <=> 2-Oxoglutarate + CO2 + NADPH + H+ (R00267, EC 1.1.1.42). Catalysed by isocitrate dehydrogenase: DIR46_05490, DIR46_05520.
Step 10: Isocitrate <=> cis-Aconitate. Isocitrate <=> cis-Aconitate + H2O (R01900, EC 4.2.1.3). Catalysed by aconitate hydratase: acnA.
Step 11: cis-Aconitate <=> Citrate. Citrate <=> cis-Aconitate + H2O (R01325, EC 4.2.1.3). Catalysed by aconitate hydratase: acnA.
Step 12: Citrate <=> (3S)-Citryl-CoA. Reaction R01322. No gene is listed for this step.
Step 13: (3S)-Citryl-CoA <=> Oxaloacetate + Acetyl-CoA. Reaction R00354. No gene is listed for this step.

[Phenylacetate degradation, phenylaxetate => acetyl-CoA/succinyl-CoA (module M00878, partly present)]
Step 1: Phenylacetic acid <=> Phenylacetyl-CoA. ATP + Phenylacetic acid + CoA <=> AMP + Diphosphate + Phenylacetyl-CoA (R02539, EC 6.2.1.30). Catalysed by phenylacetate-CoA ligase: paaF (DIR46_16845).
Step 2: Phenylacetyl-CoA <=> 2-(1,2-Epoxy-1,2-dihydrophenyl)acetyl-CoA. Phenylacetyl-CoA + Oxygen + NADPH + H+ <=> 2-(1,2-Epoxy-1,2-dihydrophenyl)acetyl-CoA + H2O + NADP+ (R09838, EC 1.14.13.149). Catalysed by ring-1,2-phenylacetyl-CoA epoxidase subunit PaaA: DIR46_16805; ring-1,2-phenylacetyl-CoA epoxidase subunit PaaB: DIR46_16810; ring-1,2-phenylacetyl-CoA epoxidase subunit PaaC: paaI (DIR46_16815); ring-1,2-phenylacetyl-CoA epoxidase subunit PaaD: paaJ (DIR46_16820); ring-1,2-phenylacetyl-CoA epoxidase subunit PaaE: paaK (DIR46_16825).
Step 3: 2-(1,2-Epoxy-1,2-dihydrophenyl)acetyl-CoA <=> 2-Oxepin-2(3H)-ylideneacetyl-CoA (R09837, EC 5.3.3.18). Catalysed by 2-(1,2-epoxy-1,2-dihydrophenyl)acetyl-CoA isomerase: DIR46_16830.
Step 4: 2-Oxepin-2(3H)-ylideneacetyl-CoA <=> 3-Oxo-5,6-dehydrosuberyl-CoA semialdehyde. 2-Oxepin-2(3H)-ylideneacetyl-CoA + H2O <=> 3-Oxo-5,6-dehydrosuberyl-CoA semialdehyde (R09836, EC 3.3.2.12). Catalysed by oxepin-CoA hydrolase / 3-oxo-5,6-dehydrosuberyl-CoA semialdehyde dehydrogenase: DIR46_16860.
Step 5: 3-Oxo-5,6-dehydrosuberyl-CoA semialdehyde <=> 3-Oxo-5,6-dehydrosuberyl-CoA. 3-Oxo-5,6-dehydrosuberyl-CoA semialdehyde + NADP+ + H2O <=> 3-Oxo-5,6-dehydrosuberyl-CoA + NADPH + H+ (R09820, EC 1.2.1.91). Catalysed by oxepin-CoA hydrolase / 3-oxo-5,6-dehydrosuberyl-CoA semialdehyde dehydrogenase: DIR46_16860.
Step 6: 3-Oxo-5,6-dehydrosuberyl-CoA <=> 5-Carboxy-2-pentenoyl-CoA. 3-Oxo-5,6-dehydrosuberyl-CoA + CoA <=> 5-Carboxy-2-pentenoyl-CoA + Acetyl-CoA (R09839, EC 2.3.1.223). Catalysed by 2-(1,2-epoxy-1,2-dihydrophenyl)acetyl-CoA isomerase: DIR46_16830.
Step 7: 5-Carboxy-2-pentenoyl-CoA <=> (3S)-3-Hydroxyadipyl-CoA. Reaction R06942. No gene is listed for this step.
Step 8: (3S)-3-Hydroxyadipyl-CoA <=> 3-Oxoadipyl-CoA. (3S)-3-Hydroxyadipyl-CoA + NAD+ <=> 3-Oxoadipyl-CoA + NADH + H+ (R06941, EC 1.1.1.157). Catalysed by 3-hydroxybutyryl-CoA dehydrogenase: paaC (DIR46_16835).
Step 9: 3-Oxoadipyl-CoA <=> Succinyl-CoA. Succinyl-CoA + Acetyl-CoA <=> CoA + 3-Oxoadipyl-CoA (R00829, EC 2.3.1.16, 2.3.1.174). Catalysed by acetyl-CoA acyltransferase: DIR46_11320; 3-oxoadipyl-CoA thiolase: pcaF (DIR46_16850).

[Entner-Doudoroff pathway, glucose-6P => glyceraldehyde-3P + pyruvate (module M00008, partly present)]
Step 1: beta-D-Glucose 6-phosphate <=> D-Glucono-1,5-lactone 6-phosphate. Reaction R02736 (zwf), as in step 1 of module M00004.
Step 2: D-Glucono-1,5-lactone 6-phosphate <=> 6-Phospho-D-gluconate. Reaction R02035. No gene is listed for this step.
Step 3: 6-Phospho-D-gluconate <=> 2-Dehydro-3-deoxy-6-phospho-D-gluconate. 6-Phospho-D-gluconate <=> 2-Dehydro-3-deoxy-6-phospho-D-gluconate + H2O (R02036, EC 4.2.1.12). Catalysed by phosphogluconate dehydratase: DIR46_19690.
Step 4: 2-Dehydro-3-deoxy-6-phospho-D-gluconate <=> D-Glyceraldehyde 3-phosphate + Pyruvate (R05605, EC 4.1.2.14). Catalysed by 2-dehydro-3-deoxyphosphogluconate aldolase / (4S)-4-hydroxy-2-oxoglutarate aldolase: DIR46_19695.

[Assimilatory sulfate reduction, sulfate => H2S (module M00176, partly present)]
Step 1: Sulfate <=> Adenylyl sulfate. ATP + Sulfate <=> Diphosphate + Adenylyl sulfate (R00529, EC 2.7.7.4). Catalysed by sulfate adenylyltransferase subunit 1: DIR46_05340; sulfate adenylyltransferase subunit 2: DIR46_05335.
Step 2: Adenylyl sulfate <=> 3'-Phosphoadenylyl sulfate. Reaction R00509. No gene is listed for this step.
Step 3: 3'-Phosphoadenylyl sulfate <=> Sulfite. Thioredoxin + 3'-Phosphoadenylyl sulfate <=> Thioredoxin disulfide + Sulfite + Adenosine 3',5'-bisphosphate (R02021, EC 1.8.4.8). Catalysed by phosphoadenosine phosphosulfate reductase: DIR46_05330.
Step 4: Sulfite <=> Hydrogen sulfide. Hydrogen sulfide + 3 NADP+ + 3 H2O <=> Sulfite + 3 NADPH + 3 H+ (R00858, EC 1.8.1.2). Catalysed by sulfite reductase (NADPH) flavoprotein alpha-component: DIR46_20820, DIR46_23150; sulfite reductase (NADPH) hemoprotein beta-component: DIR46_05320.

[Assimilatory nitrate reduction, nitrate => ammonia (module M00531, partly present)]
Step 1: Nitrate <=> Nitrite. Nitrite + Acceptor + H2O <=> Nitrate + Reduced acceptor (R00798, EC 1.7.99.-). Catalysed by assimilatory nitrate reductase catalytic subunit: DIR46_08430.
Step 2: Nitrite <=> Ammonia. Ammonia + 3 NAD+ + 2 H2O <=> Nitrite + 3 NADH + 3 H+ (R00787, EC 1.7.1.15, 1.7.1.4). Catalysed by nitrite reductase (NADH) large subunit: DIR46_08445; nitrite reductase (NADH) small subunit: nirD (DIR46_08440); nitrite reductase [NAD(P)H] large subunit: DIR46_08435. Alternatively: Ammonia + 3 NADP+ + 2 H2O <=> Nitrite + 3 NADPH + 3 H+ (R00789, EC 1.7.1.4). Catalysed by nitrite reductase [NAD(P)H] large subunit: DIR46_08435.

[Dimethylsulfoniopropionate (DMSP) degradation, demethylation pathway, DMSP => methanethiol (module M00990, partly present)]
Step 1: S,S-Dimethyl-beta-propiothetin <=> 3-(Methylthio)propanoate. Reaction R10333. No gene is listed for this step.
Step 2: 3-(Methylthio)propanoate <=> 3-(Methylthio)propanoyl-CoA. ATP + 3-(Methylthio)propanoate + CoA <=> AMP + Diphosphate + 3-(Methylthio)propanoyl-CoA (R10820, EC 6.2.1.44). Catalysed by 3-(methylthio)propionyl---CoA ligase: DIR46_01005.
Step 3: 3-(Methylthio)propanoyl-CoA <=> 3-(Methylthio)acryloyl-CoA. 3-(Methylthio)propanoyl-CoA + Acceptor <=> 3-(Methylthio)acryloyl-CoA + Reduced acceptor (R11130, EC 1.3.99.41). Catalysed by 3-(methylsulfanyl)propanoyl-CoA dehydrogenase: DIR46_06440, DIR46_11330.
Step 4: 3-(Methylthio)acryloyl-CoA <=> Methanethiol + Acetaldehyde. Reaction R10936. No gene is listed for this step.

[Further reactions]
- Acetyl-CoA <=> Malonyl-CoA. ATP + Acetyl-CoA + HCO3- <=> ADP + Orthophosphate + Malonyl-CoA (R00742, EC 6.4.1.2). Catalysed by acetyl-CoA carboxylase, biotin carboxylase subunit: accC (DIR46_17135); acetyl-CoA carboxylase carboxyl transferase subunit alpha: DIR46_03405; acetyl-CoA carboxylase carboxyl transferase subunit beta: DIR46_20440; acetyl-CoA carboxylase biotin carboxyl carrier protein: DIR46_17140.
- (S)-3-Hydroxybutanoyl-CoA <=> Acetoacetyl-CoA. (S)-3-Hydroxybutanoyl-CoA + NAD+ <=> Acetoacetyl-CoA + NADH + H+ (R01975, EC 1.1.1.35). Catalysed by 3-hydroxyacyl-CoA dehydrogenase: DIR46_00995, DIR46_11325.
- Acetoacetyl-CoA <=> Acetyl-CoA. 2 Acetyl-CoA <=> CoA + Acetoacetyl-CoA (R00238, EC 2.3.1.16, 2.3.1.9). Catalysed by acetyl-CoA C-acetyltransferase: DIR46_13290, DIR46_14210; acetyl-CoA acyltransferase: DIR46_11320.
- Acetoacetyl-CoA <=> (R)-3-Hydroxybutanoyl-CoA. (R)-3-Hydroxybutanoyl-CoA + NADP+ <=> Acetoacetyl-CoA + NADPH + H+ (R01977, EC 1.1.1.36). Catalysed by acetoacetyl-CoA reductase: DIR46_04560, DIR46_13285.
- Oxaloacetate + Acetyl-CoA <=> Citrate. Citrate + CoA <=> Acetyl-CoA + H2O + Oxaloacetate (R00351, EC 2.3.3.1, 2.3.3.5). Catalysed by citrate synthase: gltA (DIR46_20740); 2-methylcitrate synthase: DIR46_05405.
- Isocitrate <=> Oxalosuccinate. Isocitrate + NADP+ <=> Oxalosuccinate + NADPH + H+ (R01899, EC 1.1.1.42). Catalysed by isocitrate dehydrogenase: DIR46_05490, DIR46_05520.
- Oxalosuccinate <=> 2-Oxoglutarate. Oxalosuccinate <=> 2-Oxoglutarate + CO2 (R00268, EC 1.1.1.42). Catalysed by isocitrate dehydrogenase: DIR46_05490, DIR46_05520.
- 2-Oxoglutarate <=> L-Glutamate. L-Glutamate + NADP+ + H2O <=> 2-Oxoglutarate + Ammonia + NADPH + H+ (R00248, EC 1.4.1.13). Catalysed by glutamate synthase (NADPH) large chain: DIR46_14290; glutamate synthase (NADPH) small chain: gltD (DIR46_14295).
- 5-Oxopentanoate <=> Glutarate. 5-Oxopentanoate + NAD+ + H2O <=> Glutarate + NADH + H+ (R02401, EC 1.2.1.20). Catalysed by succinate-semialdehyde dehydrogenase / glutarate-semialdehyde dehydrogenase: DIR46_15970, DIR46_24605.
- Glutarate <=> Glutaryl-CoA. Glutarate + Succinyl-CoA <=> Glutaryl-CoA + Succinate (R13035, EC 2.8.3.-). Catalysed by glutaryl-CoA transferase: DIR46_06500.
- Glutaryl-CoA <=> Crotonoyl-CoA. Glutaryl-CoA + Electron-transferring flavoprotein <=> Crotonoyl-CoA + Reduced electron-transferring flavoprotein + CO2 (R02488, EC 1.3.8.6). Catalysed by glutaryl-CoA dehydrogenase: DIR46_16250.
- Glycine <=> L-Serine. 5,10-Methylenetetrahydrofolate + Glycine + H2O <=> Tetrahydrofolate + L-Serine (R00945, EC 2.1.2.1). Catalysed by glycine hydroxymethyltransferase: glyA (DIR46_04990).
- Hydroxypyruvate <=> D-Glycerate. D-Glycerate + NAD+ <=> Hydroxypyruvate + NADH + H+ (R01388, EC 1.1.1.29, 1.1.1.81). Catalysed by glycerate dehydrogenase: DIR46_02785; glyoxylate/hydroxypyruvate reductase: DIR46_14065.
- D-Glycerate <=> 2-Phospho-D-glycerate. D-Glycerate + ATP <=> 2-Phospho-D-glycerate + ADP (R08572, EC 2.7.1.165). Catalysed by glycerate 2-kinase: DIR46_23130.
- 2-Phospho-D-glycerate <=> Phosphoenolpyruvate. 2-Phospho-D-glycerate <=> Phosphoenolpyruvate + H2O (R00658, EC 4.2.1.11). Catalysed by enolase 1/2/3: DIR46_20065.
- Acetate <=> Acetyl-CoA. ATP + Acetate + CoA <=> AMP + Diphosphate + Acetyl-CoA (R00235, EC 6.2.1.1). Catalysed by acetyl-CoA synthetase: acs (DIR46_07025), DIR46_23600.
- 10-Formyltetrahydrofolate <=> 5,10-Methenyltetrahydrofolate. 5,10-Methenyltetrahydrofolate + H2O <=> 10-Formyltetrahydrofolate + H+ (R01655, EC 3.5.4.9). Catalysed by methylenetetrahydrofolate dehydrogenase (NADP+) / methenyltetrahydrofolate cyclohydrolase: DIR46_18615.
- 5,10-Methenyltetrahydrofolate <=> 5,10-Methylenetetrahydrofolate. 5,10-Methylenetetrahydrofolate + NADP+ <=> 5,10-Methenyltetrahydrofolate + NADPH (R01220, EC 1.5.1.5). Catalysed by methylenetetrahydrofolate dehydrogenase (NADP+) / methenyltetrahydrofolate cyclohydrolase: DIR46_18615.
- 5,10-Methylenetetrahydrofolate <=> 5-Methyltetrahydrofolate. 5-Methyltetrahydrofolate + NAD+ <=> 5,10-Methylenetetrahydrofolate + NADH + H+ (R07168, EC 1.5.1.54). Catalysed by methylenetetrahydrofolate reductase (NADH): metF (DIR46_12510).
- (2R)-3-Sulfolactate <=> 3-Sulfopyruvate. (2R)-3-Sulfolactate + NAD+ <=> 3-Sulfopyruvate + NADH + H+ (R07136, EC 1.1.1.37). Catalysed by malate dehydrogenase: DIR46_20705.
- L-Aspartate <=> 4-Phospho-L-aspartate. ATP + L-Aspartate <=> ADP + 4-Phospho-L-aspartate (R00480, EC 2.7.2.4). Catalysed by aspartate kinase: DIR46_03395.
- 4-Phospho-L-aspartate <=> L-Aspartate 4-semialdehyde. L-Aspartate 4-semialdehyde + Orthophosphate + NADP+ <=> 4-Phospho-L-aspartate + NADPH + H+ (R02291, EC 1.2.1.11). Catalysed by aspartate-semialdehyde dehydrogenase: asd (DIR46_20400).
- (S)-Malate <=> Pyruvate + CO2. (S)-Malate + NADP+ <=> Pyruvate + CO2 + NADPH + H+ (R00216, EC 1.1.1.40). Catalysed by malate dehydrogenase (oxaloacetate-decarboxylating)(NADP+): DIR46_16355, DIR46_23185.
- Acetaldehyde <=> Acetate. Acetaldehyde + NAD+ + H2O <=> Acetate + NADH + H+ (R00710, EC 1.2.1.3). Catalysed by aldehyde dehydrogenase (NAD+): DIR46_08565, DIR46_10390.
- Glycolate <=> Glyoxylate. Glycolate + NADP+ <=> Glyoxylate + NADPH + H+ (R00465, EC 1.1.1.79). Catalysed by glyoxylate/hydroxypyruvate reductase: DIR46_14065.
- Glycolate <=> Glyoxylate. Glycolate + Oxygen <=> Glyoxylate + Hydrogen peroxide (R00475, EC 1.1.3.15). Catalysed by glycolate dehydrogenase FAD-linked subunit: DIR46_09480; glycolate dehydrogenase FAD-binding subunit: DIR46_09475; glycolate dehydrogenase iron-sulfur subunit: DIR46_09470.
- Glycolate <=> Glyoxylate. Glycolate + Acceptor <=> Glyoxylate + Reduced acceptor (R00476, EC 1.1.99.14). Catalysed by glycolate dehydrogenase FAD-linked subunit: DIR46_09480; glycolate dehydrogenase FAD-binding subunit: DIR46_09475; glycolate dehydrogenase iron-sulfur subunit: DIR46_09470.
- Glycolate <=> Glyoxylate. Glycolate + NAD+ <=> Glyoxylate + NADH + H+ (R00717, EC 1.1.1.29). Catalysed by glycerate dehydrogenase: DIR46_02785.
- Succinate <=> Succinyl-CoA. Succinyl-CoA + Acetate <=> Acetyl-CoA + Succinate (R10343, EC 2.8.3.18). Catalysed by succinyl-CoA:acetate CoA-transferase: DIR46_09605.
- Fumarate + Acetoacetate <=> 4-Fumarylacetoacetate. Acetoacetate + Fumarate <=> 4-Fumarylacetoacetate + H2O (R01364, EC 3.7.1.2). Catalysed by fumarylacetoacetase: fahA (DIR46_03285); fumarylacetoacetate (FAA) hydrolase: DIR46_19135, DIR46_21210.
- (S)-Malate <=> Glyoxylate. (S)-Malate + CoA <=> Acetyl-CoA + H2O + Glyoxylate (R00472, EC 2.3.3.9). Catalysed by malate synthase: DIR46_01395.
- Pyruvate <=> Phosphoenolpyruvate. ATP + Pyruvate <=> ADP + Phosphoenolpyruvate (R00200, EC 2.7.1.40). Catalysed by pyruvate kinase: pyk (DIR46_16185).
- Pyruvate <=> Acetyl-CoA. Pyruvate + CoA + NAD+ <=> Acetyl-CoA + CO2 + NADH + H+ (R00209, EC 1.2.1.104). Catalysed by pyruvate dehydrogenase E1 component: aceE (DIR46_18620); dihydrolipoyl dehydrogenase: lpdA (DIR46_00440), DIR46_14475, lpdA (DIR46_18630), lpdA (DIR46_20860), lpdA (DIR46_25620); pyruvate dehydrogenase E2 component (dihydrolipoyllysine-residue acetyltransferase): aceF (DIR46_18625).
- Succinate semialdehyde <=> Succinate. Succinate semialdehyde + NAD+ + H2O <=> Succinate + NADH + H+ (R00713, EC 1.2.1.16). Catalysed by succinate-semialdehyde dehydrogenase / glutarate-semialdehyde dehydrogenase: DIR46_15970, DIR46_24605.
- Succinate semialdehyde <=> Succinate. Succinate semialdehyde + NADP+ + H2O <=> Succinate + NADPH + H+ (R00714, EC 1.2.1.16, 1.2.1.79). Catalysed by succinate-semialdehyde dehydrogenase / glutarate-semialdehyde dehydrogenase: DIR46_15970, DIR46_24605.
- (S)-3-Hydroxybutanoyl-CoA <=> Acetoacetyl-CoA. (S)-3-Hydroxybutanoyl-CoA + NADP+ <=> Acetoacetyl-CoA + NADPH + H+ (R01976, EC 1.1.1.157). Catalysed by 3-hydroxybutyryl-CoA dehydrogenase: paaC.
- Oxaloacetate <=> Phosphoenolpyruvate. GTP + Oxaloacetate <=> GDP + Phosphoenolpyruvate + CO2 (R00431, EC 4.1.1.32). Catalysed by phosphoenolpyruvate carboxykinase (GTP): DIR46_14590.
- Oxaloacetate <=> Phosphoenolpyruvate. ITP + Oxaloacetate <=> IDP + Phosphoenolpyruvate + CO2 (R00726, EC 4.1.1.32). Catalysed by phosphoenolpyruvate carboxykinase (GTP): DIR46_14590.
- L-Glutamate <=> L-Glutamine. 2 L-Glutamate + NADP+ <=> L-Glutamine + 2-Oxoglutarate + NADPH + H+ (R00114, EC 1.4.1.13). Catalysed by glutamate synthase (NADPH) large chain: DIR46_14290; glutamate synthase (NADPH) small chain: gltD.
